Fatty acid oxidation in Salmonella enterica subsp enterica serovar Agona str SH08SF124
Subsystem of AGORA2 Salmonella enterica subsp enterica serovar Agona str SH08SF124, a genome-scale metabolic model of Salmonella enterica subsp enterica serovar Agona str SH08SF124, version 2.01. It holds 21 reactions and 19 genes.

reaction | equation | compartment | EC | gene rule | PMID
acetyl-CoA C-acyltransferase (butanoyl-CoA) (r) | Acetyl-CoA + Butanoyl-CoA <-> 3-Oxohexanoyl-CoA + CoA | cytosol | 2.3.1.16 | (WP_001248128.1 or WP_000438781.1 or F514_RS30405 or F514_RS27725) or (WP_000665980.1 or F514_RS30405 or F514_RS27725 or F514_RS45015) | -
acetyl-CoA C-acyltransferase (hexanoyl-CoA) (r) | Acetyl-CoA + Hexanoyl-CoA (n-C6:0CoA) <-> 3-Oxooctanoyl-CoA + CoA | cytosol | 2.3.1.16 | WP_001248128.1 or WP_000438781.1 or F514_RS30405 or F514_RS27725 | -
acetyl-CoA C-acyltransferase (octanoyl-CoA) (r) | Acetyl-CoA + Octanoyl-CoA (n-C8:0CoA) <-> 3-Oxodecanoyl-CoA + CoA | cytosol | 2.3.1.16 | F514_RS30405 or WP_000438781.1 or WP_001248128.1 or F514_RS27725 | -
acetyl-CoA C-acyltransferase (decanoyl-CoA) (r) | Acetyl-CoA + Decanoyl-CoA (n-C10:0CoA) <-> 3-Oxododecanoyl-CoA + CoA | cytosol | 2.3.1.16 | F514_RS27725 or WP_001248128.1 or WP_000438781.1 or F514_RS30405 | -
acetyl-CoA C-acyltransferase (dodecanoyl-CoA) (r) | Acetyl-CoA + Dodecanoyl-CoA (n-C12:0CoA) <-> 3-Oxotetradecanoyl-CoA + CoA | cytosol | 2.3.1.16 | WP_000438781.1 or WP_001248128.1 or F514_RS30405 or F514_RS27725 | -
acetyl-CoA C-acyltransferase (tetradecanoyl-CoA) (r) | Acetyl-CoA + Tetradecanoyl-CoA (n-C14:0CoA) <-> 3-oxopalmitoyl-CoA(4-) + CoA | cytosol | 2.3.1.16 | F514_RS30405 or WP_000438781.1 or WP_001248128.1 or F514_RS27725 | -
O-Acylcarnitine acylhydrolase | H2O + O-Acylcarnitine <-> R total + L-Carnitine + H+ | cytosol | - | F514_RS25535 or WP_000815468.1 | -
crotonobetainyl-CoA: carnitine CoA transferase | L-Carnitine + crotonobetainyl-CoA <-> L-Carnitinyl-CoA + crotonobetaine | cytosol | 2.8.3.21 | F514_RS26055 | -
Butyrobetainyl-CoA conversion to crotonobetainyl-CoA | gamma-butyrobetainyl-CoA + NAD+ <-> crotonobetainyl-CoA + H+ + NADH | cytosol | - | - | -
Acylcoa Hydrolase, Cis, Cis-11, 14-Eicosadienoyl Coenzyme A | cis,cis-11,14-eicosadienoyl-CoA + H2O -> CoA + Cis,Cis-11,14-Eicosadienoic Acid + H+ | cytosol | - | F514_RS40975 or WP_000425488.1 | -
(13Z,16Z)-Docosadi-13,16-enoyl-CoA hydrolase | (13Z,16Z)-Docosadi-13,16-enoyl-CoA + H2O <-> CoA + 13,16-Docosadienoic acid + 2 H+ | cytosol | - | WP_000425488.1 or F514_RS40975 | -
fatty-acyl-ACP hydrolase | H2O + Octanoyl-ACP (n-C8:0ACP) -> acyl carrier protein + H+ + octanoate (n-C8:0) | cytosol | 3.1.2.21 | F514_RS40975 or WP_000425488.1 | -
Acetyl Coenzyme A Acp Transacylase | acyl carrier protein + Acetyl-CoA <-> Acetyl-ACP + CoA | cytosol | 2.3.1.38 | F514_RS32625 and F514_RS32645 | -
fatty-acyl-ACP hydrolase | Decanoyl-ACP (n-C10:0ACP) + H2O <-> acyl carrier protein + caprate + H+ | cytosol | - | WP_000425488.1 or F514_RS40975 | -
Malonyl Coenzyme A-Acp Transacylase | acyl carrier protein + Malonyl-CoA <-> CoA + Malonyl-[acyl-carrier protein] | cytosol | 2.3.1.85 | F514_RS32630 | -
(3S)-3-Hydroxyacyl-CoA:NAD+ oxidoreductase | (S)-3-Hydroxyacyl-CoA + NAD+ <-> 3-Oxoacyl-CoA + H+ + NADH | cytosol | - | F514_RS27720 or F514_RS30410 | -
Palmitoyl Coenzyme A Hydrolase | clupanodonyl CoA + H2O -> clupanodonic acid + CoA + H+ | cytosol | 3.1.2.2 | WP_000425488.1 or F514_RS40975 | -
Palmitoyl Coenzyme A Hydrolase | 11Z,14Z,17Z-Eicosatrienoyl Coenzyme A + H2O -> 11,14,17-Eicosatrienoic acid + CoA + H+ | cytosol | 3.1.2.2 | WP_000425488.1 or F514_RS40975 | -
Palmitoyl Coenzyme A Hydrolase | adrenyl coenzyme A + H2O -> adrenic acid + CoA + H+ | cytosol | 3.1.2.2 | F514_RS40975 or WP_000425488.1 | -
Palmitoyl-CoA:retinol O-acyltransferase | O2 + Palmitoyl-CoA (n-C16:0CoA) + All-trans-Retinol -> Retinyl Palmitate + CoA + H2O | cytosol | - | F514_RS30650 or WP_000086692.1 | -
(5-Glutamyl)-Peptide:Amino-Acid 5-Glutamyltransferase Arachidonic Acid Metabolism | H2O + leukotriene C4(2-) <-> L-glutamate + Leukotriene D4 | cytosol | 3.4.19.14 | WP_001113057.1 | -

Genes: WP_001248128.1, WP_000438781.1, F514_RS30405, F514_RS27725, WP_000665980.1, F514_RS45015, F514_RS25535, WP_000815468.1, F514_RS32625, F514_RS32645, F514_RS40975, WP_000425488.1, F514_RS26055, F514_RS27720, F514_RS30410, F514_RS32630, F514_RS30650, WP_000086692.1, WP_001113057.1